One subsystem of KBase model GCF_000008345.1, a genome-scale metabolic model of Cutibacterium acnes KPA171202: 9 reactions and 16 genes.
The model file names no subsystems; reactions are grouped by the subsystem or pathway that their identifiers have in BiGG, VMH, KEGG or MetaCyc, so a group may be only a fragment of its pathway.

reaction | equation | compartment | EC | gene rule | PMID
nitrite transport in via proton symport, reversible | H+ [extracellular space] + Nitrite [extracellular space] ⇌ H+ [cytosol] + Nitrite [cytosol] | several | - | PPA_RS01525 | -
Cadmium-translocating P-type ATPase | H2O [cytosol] + ATP [cytosol] + Cd2+ [cytosol] → ADP [cytosol] + Phosphate [cytosol] + H+ [cytosol] + Cd2+ [extracellular space] | several | 3.6.3.3, 3.6.3.46, 3.A.3.-.- | PPA_RS03530 and PPA_RS11335 | -
iron (II) transport via ABC system | H2O [cytosol] + ATP [cytosol] + Fe2+ [extracellular space] → ADP [cytosol] + Phosphate [cytosol] + H+ [cytosol] + Fe2+ [cytosol] | several | - | PPA_RS08480 | -
phosphate-transporting ATPase | H2O [cytosol] + ATP [cytosol] + Phosphate [extracellular space] ⇌ ADP [cytosol] + 2 Phosphate [cytosol] + H+ [cytosol] | several | 3.6.3.27, 3.A.1.7.-, 7.3.2.1 | PPA_RS01745 and PPA_RS01740 and PPA_RS01735 and PPA_RS01730 | -
zinc transport via ABC system | H2O [cytosol] + ATP [cytosol] + Zn2+ [extracellular space] → ADP [cytosol] + Phosphate [cytosol] + Zn2+ [cytosol] + H+ [cytosol] | several | 3.A.1.15.-, 7.2.2.s | PPA_RS03165 and PPA_RS03155 and PPA_RS03175 and PPA_RS07580 and PPA_RS07590 | -
K(+)-importing ATPase | H2O [cytosol] + ATP [cytosol] + K+ [extracellular space] → ADP [cytosol] + Phosphate [cytosol] + H+ [cytosol] + K+ [cytosol] | several | 3.6.3.10, 3.6.3.12, 7.2.2.d | PPA_RS00590 or PPA_RS00585 or PPA_RS00595 | -
ATP phosphohydrolase (ferric-ion-transporting) | H2O [cytosol] + ATP [cytosol] + fe3 [extracellular space] → ADP [cytosol] + Phosphate [cytosol] + H+ [cytosol] + fe3 [cytosol] | several | 3.6.3.30, 7.2.2.e | - | -
Mercury (Hg+2) ABC transporter | H2O [cytosol] + ATP [cytosol] + Hg2+ [cytosol] → ADP [cytosol] + Phosphate [cytosol] + H+ [cytosol] + Hg2+ [extracellular space] | several | - | PPA_RS03530 and PPA_RS11335 | -
Hydrogen sulfide oxidation | Sulfate + H+ → 2 O2 + H2S | cytosol | - | - | -

Subsystem: Inorganic Ion Transport and Metabolism